output_orthofinder_from_UTI89 (PaulineGHG/aucomana): genome-scale metabolic model of an organism or community that the file does not name
File output_orthofinder_from_UTI89.sbml in the GitHub repository PaulineGHG/aucomana.

The model has 1566 reactions, 1878 metabolites and 1278 genes. Metabolites by compartment: cytosol 1828, extracellular 50.

Subsystems (reactions, genes):
- Reactions with no subsystem: 499, 538
- oleate beta-oxidation: 30, 12
- palmitate biosynthesis II (type II fatty acid synthase): 29, 8
- tRNA charging: 21, 26
- streptorubin B biosynthesis: 19, 6
- mycolate biosynthesis: 18, 8
- mixed acid fermentation: 16, 45
- purine nucleobases degradation II (anaerobic): 14, 26
- heterolactic fermentation: 14, 31
- gluconeogenesis I: 13, 21
- superpathway of pyrimidine deoxyribonucleotides de novo biosynthesis (E. coli): 13, 12
- Bifidobacterium shunt: 12, 25
- glycolysis I (from glucose 6-phosphate): 12, 19
- tetradecanoate biosynthesis (mitochondria): 12, 2
- Calvin-Benson-Bassham cycle: 11, 15
- formaldehyde assimilation III (dihydroxyacetone cycle): 11, 18
- glycolysis III (from glucose): 11, 23
- glycolysis II (from fructose 6-phosphate): 11, 18
- TCA cycle I (prokaryotic): 10, 26
- gluconeogenesis II (Methanobacterium thermoautotrophicum): 10, 16
- tRNA processing: 10, 6
- reductive TCA cycle I: 10, 21
- folate transformations I: 9, 10
- Rubisco shunt: 9, 13
- methylerythritol phosphate pathway II: 9, 9
- methylerythritol phosphate pathway I: 9, 9
- TCA cycle III (animals): 9, 25
- gluconeogenesis III: 9, 18
- folate transformations II: 9, 11
- methylaspartate cycle: 9, 25
- pyrimidine deoxyribonucleotides de novo biosynthesis I: 9, 11
- formaldehyde assimilation II (assimilatory RuMP Cycle): 8, 14
- peptidoglycan recycling I: 8, 12
- TCA cycle II (plants and fungi): 8, 25
- glycolysis IV (plant cytosol): 8, 14
- octanoyl-[acyl-carrier protein] biosynthesis (mitochondria, yeast): 8, 5
- N10-formyl-tetrahydrofolate biosynthesis: 8, 10
- (S)-lactate fermentation to propanoate, acetate and hydrogen: 8, 27
- L-arginine biosynthesis II (acetyl cycle): 8, 9
- L-arginine biosynthesis III (via N-acetyl-L-citrulline): 8, 9
- reductive TCA cycle II: 8, 19
- partial TCA cycle (obligate autotrophs): 8, 19
- TCA cycle V (2-oxoglutarate synthase): 8, 24
- TCA cycle IV (2-oxoglutarate decarboxylase): 8, 23
- L-lysine biosynthesis I: 8, 13
- L-histidine biosynthesis: 8, 8
- pyrimidine deoxyribonucleotides de novo biosynthesis III: 8, 9
- UDP-N-acetylmuramoyl-pentapeptide biosynthesis I (meso-diaminopimelate containing): 8, 9
- enterobactin biosynthesis: 8, 6
- ubiquinol-8 biosynthesis (prokaryotic): 7, 7
- superpathway of glucose and xylose degradation: 7, 12
- ethylene biosynthesis V (engineered): 7, 10
- glycolysis V (Pyrococcus): 7, 11
- UDP-N-acetylmuramoyl-pentapeptide biosynthesis II (lysine-containing): 7, 8
- superpathway of fermentation (Chlamydomonas reinhardtii): 7, 23
- TCA cycle VII (acetate-producers): 7, 18
- TCA cycle VI (Helicobacter): 7, 14
- fatty acid beta-oxidation I: 7, 8
- C4 photosynthetic carbon assimilation cycle, PEPCK type: 7, 10
- UMP biosynthesis II: 7, 20
- pyrimidine deoxyribonucleotides de novo biosynthesis II: 7, 8
- pyridoxal 5'-phosphate biosynthesis I: 7, 7
- pyridine nucleotide cycling (plants): 7, 8
- C4 photosynthetic carbon assimilation cycle, NAD-ME type: 6, 13
- anaerobic energy metabolism (invertebrates, mitochondrial): 6, 10
- TCA cycle VIII (Chlamydia): 6, 24
- Entner-Doudoroff pathway I: 6, 9
- glycerol degradation to butanol: 6, 9
- formaldehyde assimilation I (serine pathway): 6, 12
- 3-hydroxypropanoate/4-hydroxybutanate cycle: 6, 13
- glyoxylate cycle: 6, 13
- purine ribonucleosides degradation: 6, 3
- L-tryptophan biosynthesis: 6, 6
- L-arginine biosynthesis IV (archaebacteria): 6, 7
- L-lysine biosynthesis II: 6, 10
- L-lysine biosynthesis VI: 6, 10
- pyrimidine deoxyribonucleotides biosynthesis from CTP: 6, 10
- pyrimidine deoxyribonucleotides de novo biosynthesis IV: 6, 10
- UDP-N-acetylmuramoyl-pentapeptide biosynthesis III (meso-diaminopimelate containing): 6, 7
- flavin biosynthesis I (bacteria and plants): 6, 6
- photorespiration: 6, 10
- starch biosynthesis: 6, 6
- tetrapyrrole biosynthesis I (from glutamate): 6, 7
- adenosine nucleotides degradation I: 6, 11
- NAD de novo biosynthesis I (from aspartate): 6, 5
- NAD salvage pathway I (PNC VI cycle): 6, 6
- Ac/N-end rule pathway: 6, 1
- 1,3-propanediol biosynthesis (engineered): 5, 14
- purine nucleobases degradation I (anaerobic): 5, 15
- reductive acetyl coenzyme A pathway I (homoacetogenic bacteria): 5, 5
- pentose phosphate pathway (non-oxidative branch) II: 5, 8
- pentose phosphate pathway (non-oxidative branch): 5, 7
- L-leucine biosynthesis: 5, 6
- cob(II)yrinate a,c-diamide biosynthesis II (late cobalt incorporation): 5, 5
- chorismate biosynthesis from 3-dehydroquinate: 5, 7
- 1-butanol autotrophic biosynthesis (engineered): 5, 8
- Entner-Doudoroff pathway III (semi-phosphorylative): 5, 9
- fatty acid elongation -- saturated: 5, 7
- ethanolamine utilization: 5, 14
- L-isoleucine biosynthesis I (from threonine): 5, 13
- pyruvate fermentation to hexanol (engineered): 5, 7
- L-ornithine biosynthesis I: 5, 5
- L-glutamine biosynthesis III: 5, 7
- adenosine nucleotides degradation II: 5, 7
- inosine-5'-phosphate biosynthesis II: 5, 5
- 5-aminoimidazole ribonucleotide biosynthesis II: 5, 5
- superpathway of 5-aminoimidazole ribonucleotide biosynthesis: 5, 5
- 5-aminoimidazole ribonucleotide biosynthesis I: 5, 5
- D-galacturonate degradation I: 5, 7
- glycogen degradation I: 5, 13
- L-arginine degradation II (AST pathway): 5, 5
- L-lysine biosynthesis III: 5, 9
- UMP biosynthesis I: 5, 7
- UMP biosynthesis III: 5, 7
- type I lipoteichoic acid biosynthesis (S. aureus): 5, 12
- UTP and CTP dephosphorylation I: 5, 3
- L-methionine biosynthesis I: 5, 7
- sucrose biosynthesis I (from photosynthesis): 5, 9
- folate polyglutamylation: 5, 3
- incomplete reductive TCA cycle: 5, 15
- ppGpp biosynthesis: 5, 4
- sucrose biosynthesis II: 5, 12
- glycogen degradation II: 5, 11
- L-citrulline biosynthesis: 5, 18
- lipid IVA biosynthesis: 5, 5
- pyridoxal 5'-phosphate salvage II (plants): 5, 3
- pyridoxal 5'-phosphate salvage I: 5, 3
- 4-amino-2-methyl-5-diphosphomethylpyrimidine biosynthesis II: 5, 5
- 3,8-divinyl-chlorophyllide a biosynthesis III (aerobic, light independent): 5, 8
- 3,8-divinyl-chlorophyllide a biosynthesis I (aerobic, light-dependent): 5, 8
- peptidoglycan biosynthesis II (staphylococci): 5, 7
- peptidoglycan biosynthesis IV (Enterococcus faecium): 5, 7
- stearate biosynthesis II (bacteria and plants): 5, 8
- lipid IVA biosynthesis (P. gingivalis): 5, 4
- CDP-diacylglycerol biosynthesis II: 4, 6
- galactitol degradation: 4, 51
- phosphopantothenate biosynthesis I: 4, 5
- 3-methylbutanol biosynthesis (engineered): 4, 5
- ubiquinol-8 biosynthesis (eukaryotic): 4, 5
- L-isoleucine biosynthesis IV: 4, 9
- UDP-N-acetyl-D-glucosamine biosynthesis I: 4, 3
- GDP-mannose biosynthesis: 4, 7
- photosynthetic 3-hydroxybutanoate biosynthesis (engineered): 4, 7
- Entner-Doudoroff pathway II (non-phosphorylative): 4, 6
- N-acetyl-D-galactosamine degradation: 4, 8
- D-galactosamine and N-acetyl-D-galactosamine degradation: 4, 8
- acetylene degradation: 4, 12
- L-lysine fermentation to acetate and butanoate: 4, 9
- gallate degradation III (anaerobic): 4, 7
- L-valine biosynthesis: 4, 9
- L-isoleucine biosynthesis III: 4, 9
- glutaryl-CoA degradation: 4, 7
- crotonate fermentation (to acetate and cyclohexane carboxylate): 4, 7
- fatty acid beta-oxidation II (peroxisome): 4, 5
- fatty acid beta-oxidation VI (peroxisome): 4, 5
- purine deoxyribonucleosides degradation I: 4, 2
- adenine and adenosine salvage III: 4, 4
- nucleoside and nucleotide degradation (archaea): 4, 3
- adenosine deoxyribonucleotides de novo biosynthesis II: 4, 6
- inosine-5'-phosphate biosynthesis I: 4, 3
- anaerobic energy metabolism (invertebrates, cytosol): 4, 13
- D-galactose degradation I (Leloir pathway): 4, 7
- bacterial bioluminescence: 4, 3
- L-arginine biosynthesis I (via L-ornithine): 4, 5
- urea cycle: 4, 5
- 3-hydroxypropanoate cycle: 4, 7
- L-carnitine degradation I: 4, 4
- CDP-diacylglycerol biosynthesis I: 4, 6
- L-methionine biosynthesis II (plants): 4, 6
- pyrimidine deoxyribonucleosides salvage: 4, 5
- biotin biosynthesis from 8-amino-7-oxononanoate I: 4, 4
- pyrimidine deoxyribonucleotide phosphorylation: 4, 4
- D-fructuronate degradation: 4, 6
- guanosine deoxyribonucleotides de novo biosynthesis II: 4, 6
- flavin biosynthesis III (fungi): 4, 5
- dTDP-L-rhamnose biosynthesis: 4, 5
- dTDP-N-acetylthomosamine biosynthesis: 4, 5
- thiazole component of thiamine diphosphate biosynthesis I: 4, 4
- sucrose degradation II (sucrose synthase): 4, 5
- sucrose degradation IV (sucrose phosphorylase): 4, 4
- pyruvate fermentation to propanoate I: 4, 13
- superpathway of glyoxylate cycle and fatty acid degradation: 4, 17
- D-galactarate degradation I: 4, 6
- stachyose degradation: 4, 9
- guanosine ribonucleotides de novo biosynthesis: 4, 7
- D-glucarate degradation I: 4, 7
- glycolate and glyoxylate degradation I: 4, 6
- glycogen biosynthesis I (from ADP-D-Glucose): 4, 5
- UDP-N-acetyl-D-glucosamine biosynthesis II: 4, 10
- glucose and glucose-1-phosphate degradation: 4, 10
- UDP-N-acetyl-D-galactosamine biosynthesis II: 4, 11
- L-ornithine biosynthesis II: 4, 4
- guanosine nucleotides degradation II: 4, 8
- guanosine nucleotides degradation III: 4, 7
- 3,8-divinyl-chlorophyllide a biosynthesis II (anaerobic): 4, 5
- inosine 5'-phosphate degradation: 4, 10
- L-ascorbate degradation I (bacterial, anaerobic): 4, 50
- C4 photosynthetic carbon assimilation cycle, NADP-ME type: 4, 5
- NAD salvage pathway II (PNC IV cycle): 4, 3
- NAD salvage pathway V (PNC V cycle): 4, 5
- glycogen biosynthesis III (from alpha-maltose 1-phosphate): 4, 4
- heme b biosynthesis I (aerobic): 4, 6
- peptidoglycan biosynthesis V (beta-lactam resistance): 4, 3
- colanic acid (Escherichia coli K12) biosynthesis: 4, 4
- gondoate biosynthesis (anaerobic): 4, 6
- peptidoglycan maturation (meso-diaminopimelate containing): 4, 7
- lipoprotein posttranslational modification: 4, 4
- lipid IVA biosynthesis (P. putida): 4, 4
- CDP-diacylglycerol biosynthesis III: 3, 5
- ketogluconate metabolism: 3, 3
- L-ascorbate biosynthesis VI (engineered pathway): 3, 3
- chitin degradation to ethanol: 3, 4
- methanogenesis from acetate: 3, 6
- PWY1ZNC-1: 3, 5
- pentose phosphate pathway (partial): 3, 3
- citrate lyase activation: 3, 3
- L-selenocysteine biosynthesis I (bacteria): 3, 3
- 2-oxoglutarate decarboxylation to succinyl-CoA: 3, 3
- chitin degradation II (Vibrio): 3, 2
- drosopterin and aurodrosopterin biosynthesis: 3, 4
- ADP-L-glycero-beta-D-manno-heptose biosynthesis: 3, 3
- 4-deoxy-L-threo-hex-4-enopyranuronate degradation: 3, 5
- pyruvate fermentation to ethanol I: 3, 12
- pyruvate fermentation to ethanol III: 3, 9
- 2'-deoxy-alpha-D-ribose 1-phosphate degradation: 3, 4
- pyruvate fermentation to acetate IV: 3, 8
- pyruvate fermentation to acetate II: 3, 6
- pyruvate fermentation to acetone: 3, 6
- pyruvate fermentation to isobutanol (engineered): 3, 8
- L-isoleucine biosynthesis II: 3, 8
- pyruvate fermentation to butanol I: 3, 7
- pyruvate fermentation to butanoate: 3, 7
- L-glutamate degradation V (via hydroxyglutarate): 3, 9
- purine deoxyribonucleosides degradation II: 3, 2
- adenine salvage: 3, 4
- adenine and adenosine salvage V: 3, 3
- adenosine ribonucleotides de novo biosynthesis: 3, 3
- inosine-5'-phosphate biosynthesis III: 3, 3
- L-arabinose degradation I: 3, 4
- dipicolinate biosynthesis: 3, 7
- L-homoserine biosynthesis: 3, 6
- glyoxylate assimilation: 3, 6
- biotin-carboxyl carrier protein assembly: 3, 4
- L-isoleucine biosynthesis V: 3, 3
- reactive oxygen species degradation: 3, 6
- L-phenylalanine biosynthesis I: 3, 7
- L-tyrosine biosynthesis I: 3, 7
- adenosylcobalamin salvage from cobalamin: 3, 2
- superpathway of adenosylcobalamin salvage from cobinamide I: 3, 5
- adenosylcobalamin biosynthesis from adenosylcobinamide-GDP I: 3, 5
- superpathway of adenosylcobalamin salvage from cobinamide II: 3, 5
- UTP and CTP de novo biosynthesis: 3, 4
- pyrimidine deoxyribonucleosides degradation: 3, 4
- pyrimidine ribonucleosides salvage I: 3, 3
- aerobic respiration I (cytochrome c): 3, 27
- PWY-5386-1: 3, 5
- D-arabinose degradation I: 3, 4
- D-galactonate degradation: 3, 2
- coenzyme A biosynthesis II (eukaryotic): 3, 3
- coenzyme A biosynthesis I (prokaryotic): 3, 3
- biotin biosynthesis from 8-amino-7-oxononanoate II: 3, 3
- 2,3-dihydroxybenzoate biosynthesis: 3, 5
- tetrahydrofolate biosynthesis: 3, 3
- dTMP de novo biosynthesis (mitochondrial): 3, 4
- dTDP-L-daunosamine biosynthesis: 3, 4
- dTDP-4-O-demethyl-beta-L-noviose biosynthesis: 3, 4
- thiazole component of thiamine diphosphate biosynthesis II: 3, 4
- GDP-L-fucose biosynthesis I (from GDP-D-mannose): 3, 2
- formate assimilation into 5,10-methylenetetrahydrofolate: 3, 2
- formaldehyde oxidation VII (THF pathway): 3, 2
- sucrose degradation III (sucrose invertase): 3, 9
- enterobacterial common antigen biosynthesis: 3, 3
- fucose degradation: 3, 4
- GABA shunt: 3, 4
- glycine cleavage: 3, 4
- glycine biosynthesis II: 3, 4
- formaldehyde oxidation I: 3, 4
- NAD/NADP-NADH/NADPH cytosolic interconversion (yeast): 3, 3
- glucosylglycerol biosynthesis: 3, 4
- L-Ndelta-acetylornithine biosynthesis: 3, 3
- L-proline biosynthesis I: 3, 3
- 6-hydroxymethyl-dihydropterin diphosphate biosynthesis I: 3, 4
- 6-hydroxymethyl-dihydropterin diphosphate biosynthesis III (Chlamydia): 3, 4
- toxoflavin biosynthesis: 3, 3
- heme b biosynthesis II (oxygen-independent): 3, 3
- S-adenosyl-L-methionine salvage I: 3, 3
- 2-carboxy-1,4-naphthoquinol biosynthesis: 3, 5
- L-threonine degradation I: 3, 8
- sucrose degradation V (sucrose alpha-glucosidase): 3, 5
- superpathway of nicotine biosynthesis: 3, 3
- nicotine biosynthesis: 3, 3
- superpathway of (Kdo)2-lipid A biosynthesis: 3, 2
- L-lyxose degradation: 3, 5
- L-ascorbate degradation II (bacterial, aerobic): 3, 5
- NAD(P)/NADPH interconversion: 3, 21
- NAD biosynthesis from 2-amino-3-carboxymuconate semialdehyde: 3, 3
- aerobic respiration III (alternative oxidase pathway): 3, 27
- nitrate reduction X (dissimilatory, periplasmic): 3, 20
- tetrapyrrole biosynthesis II (from glycine): 3, 3
- PWY-8187: 3, 3
- L-serine biosynthesis I: 3, 7
- heme b biosynthesis V (aerobic): 3, 5
- thiamine formation from pyrithiamine and oxythiamine (yeast): 3, 4
- thiamine salvage IV (yeast): 3, 4
- allantoin degradation IV (anaerobic): 3, 6
- L-rhamnose degradation I: 3, 3
- xyloglucan degradation II (exoglucanase): 3, 3
- fatty acid salvage: 3, 4
- seleno-amino acid biosynthesis (plants): 3, 4
- indole-3-acetate biosynthesis II: 3, 8
- guadinomine B biosynthesis: 3, 5
- [2Fe-2S] iron-sulfur cluster biosynthesis: 3, 2
- luteolin triglucuronide degradation: 3, 2
- biotin biosynthesis from 8-amino-7-oxononanoate III: 3, 3
- L-cysteine biosynthesis VII (from S-sulfo-L-cysteine): 3, 3
- adeninyl adenosylcobamide biosynthesis from adenosylcobinamide-GDP: 3, 5
- benzimidazolyl adenosylcobamide biosynthesis from adenosylcobinamide-GDP: 3, 5
- 5-hydroxybenzimidazolyl adenosylcobamide biosynthesis from adenosylcobinamide-GDP: 3, 5
- 5-methoxybenzimidazolyl adenosylcobamide biosynthesis from adenosylcobinamide-GDP: 3, 5
- 5-methoxy-6-methylbenzimidazolyl adenosylcobamide biosynthesis from adenosylcobinamide-GDP: 3, 5
- 5-methylbenzimidazolyl adenosylcobamide biosynthesis from adenosylcobinamide-GDP: 3, 5
- 2-methyladeninyl adenosylcobamide biosynthesis from adenosylcobinamide-GDP: 3, 5
- pederin biosynthesis: 3, 2
- dipyrromethane cofactor biosynthesis: 3, 1
- guanosine nucleotides degradation I: 3, 7
- pyruvate decarboxylation to acetyl CoA: 3, 5
- peptidoglycan recycling II: 3, 7
- lipid IVA biosynthesis (2,3-diamino-2,3-dideoxy-D-glucopyranose-containing): 3, 3
- thiamine salvage II: 3, 4
- glycerol-3-phosphate shuttle: 2, 5
- NADPH to cytochrome c oxidase via plastocyanin: 2, 2
- hydrogen production VI: 2, 7
- carbon tetrachloride degradation II: 2, 3
- reductive acetyl coenzyme A pathway II (autotrophic methanogens): 2, 3
- L-valine degradation III (oxidative Stickland reaction): 2, 2
- tetrahydropteridine recycling: 2, 3
- nitrate reduction IV (dissimilatory): 2, 17
- assimilatory sulfate reduction I: 2, 4
- phosphopantothenate biosynthesis III (archaebacteria): 2, 2
- 2-methylcitrate cycle I: 2, 2
- peptidoglycan biosynthesis III (mycobacteria): 2, 3
- streptomycin biosynthesis: 2, 2
- L-selenocysteine biosynthesis II (archaea and eukaryotes): 2, 2
- 3-dehydroquinate biosynthesis I: 2, 4
- L-valine degradation I: 2, 2
- acyl carrier protein metabolism: 2, 3
- chitin degradation I (archaea): 2, 3
- chitin degradation III (Serratia): 2, 2
- threo-tetrahydrobiopterin biosynthesis: 2, 3
- erythro-tetrahydrobiopterin biosynthesis I: 2, 3
- PWY-8254: 2, 1
- ethanol degradation I: 2, 8
- L-threonine degradation IV: 2, 3
- 2-deoxy-D-ribose degradation I: 2, 3
- ethanol degradation II: 2, 8
- ethanol degradation IV: 2, 3
- acetate and ATP formation from acetyl-CoA I: 2, 4
- acetoacetate degradation (to acetyl CoA): 2, 5
- pyruvate fermentation to (S)-acetoin: 2, 7
- isoprene biosynthesis II (engineered): 2, 5
- mevalonate pathway III (archaea): 2, 5
- acetyl-CoA fermentation to butanoate: 2, 7
- pyruvate fermentation to butanol II (engineered): 2, 6
- 2-methylpropene degradation: 2, 6
- mevalonate pathway II (archaea): 2, 5
- isopropanol biosynthesis (engineered): 2, 5
- (R)- and (S)-3-hydroxybutanoate biosynthesis (engineered): 2, 6
- mevalonate pathway I: 2, 5
- methyl tert-butyl ether degradation: 2, 6
- mevalonate pathway IV (archaea): 2, 5
- 2-deoxy-D-ribose degradation II: 2, 6
- PWY66-429: 2, 5
- N-acetylneuraminate and N-acetylmannosamine degradation I: 2, 2
- L-cysteine biosynthesis I: 2, 3
- fatty acid beta-oxidation (peroxisome, yeast): 2, 3
- 4-aminobenzoate biosynthesis: 2, 3
- adenine and adenosine salvage I: 2, 2
- (aminomethyl)phosphonate degradation: 2, 2
- glyphosate degradation III: 2, 2
- sulfate activation for sulfonation: 2, 3
- adenosine deoxyribonucleotides de novo biosynthesis: 2, 5
- putrescine biosynthesis I: 2, 3
- L-arginine degradation III (arginine decarboxylase/agmatinase pathway): 2, 3
- L-threonine degradation II: 2, 2
- trehalose degradation VI (periplasmic): 2, 3
- allantoin degradation to ureidoglycolate II (ammonia producing): 2, 2
- D-allose degradation: 2, 2
- spermidine biosynthesis III: 2, 3
- nitric oxide biosynthesis II (mammals): 2, 2
- L-glutamate degradation II: 2, 5
- L-asparagine degradation III (mammalian): 2, 7
- L-aspartate degradation II: 2, 9
- superpathway of L-aspartate and L-asparagine biosynthesis: 2, 4
- ectoine biosynthesis: 2, 6
- platensimycin biosynthesis: 2, 6
- L-methionine biosynthesis IV: 2, 6
- spermidine biosynthesis II: 2, 6
- 3-dehydroquinate biosynthesis II (archaea): 2, 6
- grixazone biosynthesis: 2, 6
- norspermidine biosynthesis: 2, 6
- beta-D-glucuronide and D-glucuronate degradation: 2, 2
- maltose degradation: 2, 2
- trehalose degradation IV: 2, 8
- L-isoleucine degradation I: 2, 3
- PWY-8184: 2, 2
- L-leucine degradation V (oxidative Stickland reaction): 2, 2
- L-alanine biosynthesis I: 2, 2
- superoxide radicals degradation: 2, 5
- CMP phosphorylation: 2, 2
- citrate degradation: 2, 3
- adenosylcobalamin biosynthesis from adenosylcobinamide-GDP II: 2, 2
- CMP-3-deoxy-D-manno-octulosonate biosynthesis: 2, 2
- homocysteine and cysteine interconversion: 2, 3
- pyrimidine ribonucleosides salvage III: 2, 2
- pyrimidine ribonucleosides salvage II: 2, 3
- pyrimidine ribonucleosides degradation: 2, 3
- aerobic respiration II (cytochrome c) (yeast): 2, 10
- Fe(II) oxidation: 2, 19
- methylglyoxal degradation VI: 2, 2
- purine deoxyribonucleosides salvage: 2, 1
- L-glucose degradation: 2, 2
- 3,6-anhydro-alpha-L-galactopyranose degradation: 2, 4
- guanosine deoxyribonucleotides de novo biosynthesis I: 2, 5
- vanchrobactin biosynthesis: 2, 3
- sophorosyloxydocosanoate deacetylation: 2, 1
- hydrogen to dimethyl sulfoxide electron transfer: 2, 8
- formate to dimethyl sulfoxide electron transfer: 2, 9
- flavin biosynthesis II (archaea): 2, 3
- dTDP-6-deoxy-alpha-D-allose biosynthesis: 2, 3
- dTDP-D-olivose, dTDP-D-oliose and dTDP-D-mycarose biosynthesis: 2, 3
- dTDP-3-acetamido-alpha-D-fucose biosynthesis: 2, 3
- dTDP-L-mycarose biosynthesis: 2, 3
- dTDP-beta-L-4-epi-vancosamine biosynthesis: 2, 3
- dTDP-D-beta-fucofuranose biosynthesis: 2, 3
- dTDP-N-acetylviosamine biosynthesis: 2, 3
- dTDP-D-desosamine biosynthesis: 2, 3
- dTDP-3-acetamido-3,6-dideoxy-alpha-D-glucose biosynthesis: 2, 3
- dTDP-L-megosamine biosynthesis: 2, 3
- dTDP-beta-L-digitoxose biosynthesis: 2, 3
- dTDP-D-ravidosamine and dTDP-4-acetyl-D-ravidosamine biosynthesis: 2, 3
- dTDP-D-forosamine biosynthesis: 2, 3
- dTDP-alpha-D-mycaminose biosynthesis: 2, 3
- dTDP-L-olivose biosynthesis: 2, 3
- methyl ketone biosynthesis (engineered): 2, 2
- unsaturated, even numbered fatty acid beta-oxidation: 2, 1
- polyphosphate metabolism: 2, 3
- 5,6-dimethylbenzimidazole biosynthesis I (aerobic): 2, 3
- nitrate reduction III (dissimilatory): 2, 19
- formate to nitrite electron transfer: 2, 6
- all-trans-farnesol biosynthesis: 2, 2
- bisabolene biosynthesis (engineered): 2, 2
- trans, trans-farnesyl diphosphate biosynthesis: 2, 2
- D-sorbitol degradation I: 2, 4
- mannitol cycle: 2, 2
- lactate biosynthesis (archaea): 2, 3
- 4-aminobutanoate degradation V: 2, 4
- 4-aminobutanoate degradation III: 2, 2
- D-galactose detoxification: 2, 5
- pectin degradation II: 2, 2
- tetrahydrofolate salvage from 5,10-methenyltetrahydrofolate: 2, 3
- Escherichia coli serotype O:1B/Salmonella enterica serotype O:42 O antigen biosynthesis: 2, 2
- poly(ribitol phosphate) wall teichoic acid biosynthesis I (B. subtilis): 2, 2
- poly(3-O-beta-D-glucopyranosyl-N-acetylgalactosamine 1-phosphate) wall teichoic acid biosynthesis: 2, 2
- Escherichia coli serotype O:85/Salmonella enterica serotype O:17 O antigen biosynthesis: 2, 2
- Salmonella enterica serotype O:54 O antigen biosynthesis: 2, 2
- poly(glycerol phosphate) wall teichoic acid biosynthesis: 2, 2
- poly(ribitol phosphate) wall teichoic acid biosynthesis II (S. aureus): 2, 2
- pentose phosphate pathway (oxidative branch) I: 2, 2
- UDP-alpha-D-glucose biosynthesis I: 2, 3
- trehalose degradation I (low osmolarity): 2, 8
- trehalose degradation V: 2, 8
- trehalose degradation II (cytosolic): 2, 9
- GDP-glucose biosynthesis: 2, 8
- chitin derivatives degradation: 2, 4
- N-acetylglucosamine degradation I: 2, 4
- L-glutamate biosynthesis I: 2, 15
- glutathione-peroxide redox reactions: 2, 2
- glutathione biosynthesis: 2, 2
- glycerol degradation II: 2, 3
- glycerol degradation I: 2, 5
- glycolate and glyoxylate degradation II: 2, 3
- glycerophosphodiester degradation: 2, 6
- glycine betaine degradation I: 2, 4
- methylglyoxal degradation I: 2, 4
- 6-hydroxymethyl-dihydropterin diphosphate biosynthesis IV (Plasmodium): 2, 3
- tetrahydromonapterin biosynthesis: 2, 3
- guanine and guanosine salvage: 2, 3
- guanine and guanosine salvage II: 2, 4
- tetrahydromethanopterin biosynthesis: 2, 2
- 6-hydroxymethyl-dihydropterin diphosphate biosynthesis II (Methanocaldococcus): 2, 2
- S-adenosyl-L-methionine cycle II: 2, 2
- L-methionine biosynthesis III: 2, 3
- L-threonine biosynthesis: 2, 3
- L-glutamate degradation VII (to butanoate): 2, 6
- D-glucosaminate degradation: 2, 47
- Entner-Doudoroff shunt: 2, 3
- UDP-N-acetyl-D-galactosamine biosynthesis III: 2, 2
- pyruvate fermentation to propanoate II (acrylate pathway): 2, 1
- (Kdo)2-lipid A biosynthesis I: 2, 2
- N-end rule pathway I (prokaryotic): 2, 1
- L-lysine degradation X: 2, 4
- L-lysine degradation I: 2, 4
- fatty acid biosynthesis initiation I: 2, 3
- crotonyl-CoA/ethylmalonyl-CoA/hydroxybutyryl-CoA cycle (engineered): 2, 3
- beta-(1,4)-mannan degradation: 2, 4
- beta-1,4-D-mannosyl-N-acetyl-D-glucosamine degradation: 2, 4
- 1,5-anhydrofructose degradation: 2, 2
- D-mannose degradation I: 2, 46
- propanoate fermentation to 2-methylbutanoate: 2, 3
- peptidoglycan biosynthesis I (meso-diaminopimelate containing): 2, 2
- NAD phosphorylation and dephosphorylation: 2, 3
- NAD phosphorylation and transhydrogenation: 2, 3
- NADH to cytochrome bo oxidase electron transfer I: 2, 19
- NADH to cytochrome bd oxidase electron transfer I: 2, 21
- NAD salvage pathway III (to nicotinamide riboside): 2, 2
- nitrate reduction V (assimilatory): 2, 16
- L-cysteine biosynthesis VI (reverse transsulfuration): 2, 2
- L-citrulline degradation: 2, 6
- L-proline biosynthesis III: 2, 2
- L-arginine degradation I (arginase pathway): 2, 2
- L-arginine degradation VI (arginase 2 pathway): 2, 2
- CO2 fixation into oxaloacetate (anaplerotic): 2, 4
- chitin biosynthesis: 2, 2
- L-cysteine biosynthesis IX (Trichomonas vaginalis): 2, 4
- phosphatidylglycerol biosynthesis II (non-plastidic): 2, 6
- cardiolipin biosynthesis I: 2, 6